Lysine metabolism in an organism or community that the file does not name
Subsystem of Skeletal Muscle ['T1(81436)'] (ACabbia/tissueModels-distance), a genome-scale metabolic model of an organism or community that the file does not name. It holds 6 reactions and 6 genes.
The model file names no subsystems; reactions are grouped by the subsystem or pathway that their identifiers have in BiGG, VMH, KEGG or MetaCyc, so a group may be only a fragment of its pathway.

1. 2-Oxoadipate:lipoamde 2-oxidoreductase(decarboxylating and acceptor-succinylating) (mitochondria) (2OXOADOXm), EC 1.2.1.52, 1.2.4.2, 1.8.1.4
   2-oxoadipate(2-) + coenzyme A(4-) + NAD(1-) → CO2 + glutaryl-CoA(5-) + NADH(2-)  (mitochondrion)
   Genes: HGNC:21350 and HGNC:2898 and HGNC:2911 and HGNC:8124

2. N6-(L-1,3-Dicarboxypropyl)-L-lysine:NAD+ oxidoreductase; N6-(L-1,3-Dicarboxypropyl)-L-lysine:NAD+ oxidoreductase (L-glutamate-forming) Lysine degradation EC:1.5.1.9 (r0525)
   H2O + NAD(1-) + L-saccharopinate(1-) ⇌ L-allysine + L-glutamate(1-) + H+ + NADH(2-)  (mitochondrion)
   Genes: HGNC:17366

3. L-aminoadipate-semialdehyde dehydrogenase (NADH), mitochondrial (AASAD3m), EC 1.2.1.31
   L-allysine + H2O + NAD(1-) → L-2-aminoadipate(1-) + 2 H+ + NADH(2-)  (mitochondrion)

4. L-2-Aminoadipate:2-oxoglutarate aminotransferase Lysine biosynthesis / Lysine degradation EC:2.6.1.39 (r0450)
   L-2-aminoadipate(1-) + 2-oxoglutarate(2-) ⇌ 2-oxoadipate(2-) + L-glutamate(1-)  (mitochondrion)
   Genes: HGNC:17929

5. saccharopine dehydrogenase (NADP, L-lysine forming), mitochondrial (SACCD3m), EC 1.5.1.8
   2-oxoglutarate(2-) + H+ + L-lysinium(1+) + NADPH(4-) → H2O + NADP(3-) + L-saccharopinate(1-)  (mitochondrion)
   Genes: HGNC:17366

6. saccharopine dehydrogenase (NAD, L-glutamate forming), mitochondrial (SACCD4m), EC 1.5.1.10, 1.5.1.9
   H2O + NADP(3-) + L-saccharopinate(1-) → L-allysine + L-glutamate(1-) + H+ + NADPH(4-)  (mitochondrion)
   Genes: HGNC:17366

Genes: HGNC:21350, HGNC:2898, HGNC:2911, HGNC:8124, HGNC:17366, HGNC:17929